De Novo Triacylglycerol Biosynthesis TG(22:0/17:0/i-22:0) (SMP0102548, PW103588)

Organism: Mus musculus
Category: Metabolic

Summary:
A triglyceride (TG, triacylglycerol, TAG, or triacylglyceride) is an ester derived from glycerol and three fatty acids. Triglycerides are the main constituents of body fat in humans and other animals, as well as vegetable fat. They are also present in the blood to enable the bidirectional transference of adipose fat and blood glucose from the liver, and are a major component of human skin oils (Wikipedia). De novo biosynthesis of triglycerides is also known as the phosphatidic acid pathway, and it is mainly associated with the liver and adipose tissue. All membrane-localized enzymes are coloured dark green in the image. First, dihydroxyacetone phosphate (or glycerone phosphate) from glycolysis is used by the cytosolic enzyme glycerol-3-phosphate dehydrogenase [NAD(+)] to synthesize sn-glycerol 3-phosphate. Second, the mitochondrial outer membrane enzyme glycerol-3-phosphate acyltransferase esterifies an acyl-group to the sn-1 position of sn-glycerol 3-phosphate to form 1-acyl-sn-glycerol 3-phosphate (lysophosphatidic acid or LPA). The next three steps are localized to the endoplasmic reticulum membrane. The enzyme 1-acyl-sn-glycerol-3-phosphate acyltransferase converts LPA into phosphatidic acid (1,2-diacyl-sn-glycerol 3-phosphate) by esterifying an acyl-group to the sn-2 position of the glycerol backbone. Next, magnesium-dependent phosphatidate phosphatase catalyzes the conversion of phosphatidic acid into diacylglycerol. Last, the enzyme diacylglycerol O-acyltransferase synthesizes triacylglycerol from diacylglycerol and a fatty acyl-CoA.

Reactions and transport:
1. NADH + Dihydroxyacetone phosphate + Hydrogen Ion => NAD + Glycerol 3-phosphate; enzyme: Glycerol-3-phosphate dehydrogenase [NAD(+)], cytoplasmic (Gpd1)
2. Docosanoyl-CoA + Glycerol 3-phosphate => Coenzyme A + LPA(22:0/0:0); enzyme: Glycerol-3-phosphate acyltransferase 1, mitochondrial (Gpam)
3. Transport: LPA(22:0/0:0) [Mitochondrial Outer Membrane] => LPA(22:0/0:0) [Endoplasmic Reticulum Membrane]
4. Heptadecanoyl-CoA + LPA(22:0/0:0) => Coenzyme A + PA(22:0/17:0); enzyme: 1-acyl-sn-glycerol-3-phosphate acyltransferase beta (Agpat2)
5. Water + PA(22:0/17:0) => Phosphate + DG(22:0/17:0/0:0); enzyme: Phosphatidate phosphatase LPIN1 (Lpin1)
6. Isodocosanoyl-CoA + DG(22:0/17:0/0:0) => Coenzyme A + TG(22:0/17:0/i-22:0); enzyme: Diacylglycerol O-acyltransferase 1 (Dgat1)

Linked pathways:
Glycolysis via Dihydroxyacetone phosphate

Proteins:
Diacylglycerol O-acyltransferase 1 (Dgat1, Q9Z2A7); Glycerol-3-phosphate acyltransferase 1, mitochondrial (Gpam, Q61586); Phosphatidate phosphatase LPIN1 (Lpin1, Q91ZP3); 1-acyl-sn-glycerol-3-phosphate acyltransferase beta (Agpat2, Q8K3K7); Glycerol-3-phosphate dehydrogenase [NAD(+)], cytoplasmic (Gpd1, P13707)

Metabolites:
Coenzyme A; DG(22:0/17:0/0:0); Dihydroxyacetone phosphate; Docosanoyl-CoA; Glycerol 3-phosphate; Heptadecanoyl-CoA; Hydrogen Ion; Isodocosanoyl-CoA; LPA(22:0/0:0); NAD; NADH; PA(22:0/17:0); Phosphate; TG(22:0/17:0/i-22:0); Water